KBase model GCF_000236665.1, a genome-scale metabolic model of Azospira oryzae PS: subsystems with one or two reactions
The model file names no subsystems; reactions are grouped by the subsystem or pathway that their identifiers have in BiGG, VMH, KEGG or MetaCyc, so a group may be only a fragment of its pathway.

1. Isochorismate pyruvate-hydrolase, EC 3.3.2.1
   H2O + Isochorismate -> Pyruvate + 2,3-Dihydroxy-2,3-dihydrobenzoate  (cytosol)
   Genes: DSUI_RS11255 and DSUI_RS16795
Subsystem: Biosynthesis of siderophore group nonribosomal peptides

1. Sulfate adenyltransferase
   H2O + ATP + GTP + Sulfate <-> Phosphate + PPi + GDP + H+ + APS  (cytosol)
   Genes: DSUI_RS09670 and DSUI_RS09665
2. O3-acetyl-L-serine:thiosulfate 2-amino-2-carboxyethyltransferase (reducing, L-cysteine-forming), EC 2.5.1.47, 2.5.1.49
   H2S2O3 + O-Acetyl-L-serine + trdrd -> Acetate + H+ + Sulfite + L-Cysteine + trdox  (cytosol)
   Genes: DSUI_RS15725 and DSUI_RS12290
Subsystem: Cysteine Metabolism

1. D-arabinose-5-phosphate aldose-ketose-isomerase, EC 5.3.1.13
   D-Arabinose5-phosphate <-> D-Ribulose5-phosphate  (cytosol)
   Genes: DSUI_RS06725
Subsystem: superpathway of (Kdo)2-lipid A biosynthesis

1. diphosphate phosphohydrolase, EC 3.6.1.1
   H2O + PPi -> 2 Phosphate + H+  (cytosol)
   Genes: DSUI_RS08225
Subsystem: (aminomethyl)phosphonate degradation

1. L-Serine hydro-lyase (adding homocysteine), EC 4.2.1.22
   L-Serine + Homocysteine <-> H2O + Cystathionine  (cytosol)
   Genes: DSUI_RS09940
Subsystem: Methionine Metabolism

1. heptosyltransferase I (LPS core synthesis), EC 2.4.-.-
   3 H+ + kdo2-lipid a + ADP-L-glycero-D-manno-heptose <-> ADP + heptosyl-kdo2-lipidA  (cytosol)
   Genes: DSUI_RS01930
2. heptosyltransferase II (LPS core synthesis), EC 2.-.-.-
   ADP-L-glycero-D-manno-heptose + heptosyl-kdo2-lipidA <-> ADP + heptosyl-heptosyl-kdo2-lipidA  (cytosol)
   Genes: DSUI_RS02225 and DSUI_RS16370
Subsystem: Lipid A-core biosynthesis (E. coli K-12)

1. ATP:acetate phosphotransferase, EC 2.7.2.1, 2.7.2.15
   ATP + Acetate <-> ADP + Acetylphosphate  (cytosol)
   Genes: DSUI_RS14840
2. acetyl-CoA:phosphate acetyltransferase, EC 2.3.1.8
   Phosphate + Acetyl-CoA <-> CoA + Acetylphosphate  (cytosol)
   Genes: DSUI_RS14835
Subsystem: Taurine and hypotaurine metabolism

1. H2Ot5
   H2O [cytosol] -> H2O [extracellular space]
Subsystem: Transport, Vacuolar

1. 1D-myo-Inositol 1-phosphate phosphohydrolase, EC 3.1.3.25
   H2O + Inositol 1-phosphate -> Phosphate + L-Inositol  (cytosol)
   Genes: DSUI_RS11520 and DSUI_RS07630
2. 1D-myo-Inositol 4-phosphate phosphohydrolase, EC 3.1.3.25
   H2O + Inositol 4-phosphate -> Phosphate + L-Inositol  (cytosol)
   Genes: DSUI_RS11520 and DSUI_RS07630
Subsystem: Inositol phosphate metabolism

1. dihydroorotic acid (menaquinone-8), EC 1.3.3.1
   S-Dihydroorotate + Menaquinone 8 -> Orotate + Menaquinol 8  (cytosol)
   Genes: DSUI_RS14570
Subsystem: Purine and Pyrimidine Biosynthesis

1. (5-Glutamyl)-peptide:amino-acid 5-glutamyltransferase, EC 2.3.2.2
   L-Glutamate + L-3-Cyanoalanine <-> H2O + gamma-Glutamyl-beta-cyanoalanine  (cytosol)
   Genes: DSUI_RS02000
Subsystem: Cyanoamino acid metabolism

1. trans-hexaprenyltranstransferase, EC 2.5.1.-, 2.5.1.30
   Isopentenyldiphosphate + all-trans-Hexaprenyl diphosphate -> PPi + H+ + all-trans-Heptaprenyl diphosphate  (cytosol)
   Genes: DSUI_RS00760 or DSUI_RS04785
Subsystem: Teichoic acid biosynthesis

1. acyl-CoA:sn-glycerol-3-phosphate 1-O-acyltransferase, EC 2.3.1.15
   Glycerol-3-phosphate + strcoa -> CoA + 1-octadecanoyl-sn-glycerol 3-phosphate  (cytosol)
   Genes: DSUI_RS11910 and DSUI_RS05880
Subsystem: superpathway of phospholipid biosynthesis I (bacteria)

1. Undecaprenyl-diphospho-N-acetylmuramoyl-(N-acetylglucosamine)-, EC 6.3.1.2
   ATP + NH3 + Undecaprenyl-diphospho-N-acetylmuramoyl-(N-acetylglucosamine)-L-alanyl-D-glutamyl-L-lysyl-D-alanyl-D-alanine -> ADP + Phosphate + H+ + Undecaprenyl-diphospho-N-acetylmuramoyl-(N-acetylglucosamine)-L-alanyl-D-glutaminyl-L-lysyl-D-alanyl-D-alanine  (cytosol)
   Genes: DSUI_RS05065
Subsystem: Peptidoglycan Metabolism

1. UTP:alpha-D-glucose-1-phosphate uridylyltransferase, EC 2.7.7.9
   UTP + Glucose-1-phosphate <-> PPi + UDP-glucose  (cytosol)
   Genes: DSUI_RS13215
Subsystem: Pentose and glucuronate interconversions

1. ATP:D-tagatose-6-phosphate 1-phosphotransferase, EC 2.7.1.11, 2.7.1.144, 2.7.1.56
   ATP + D-Tagatose 6-phosphate <-> ADP + H+ + D-Tagatose 1,6-biphosphate  (cytosol)
   Genes: DSUI_RS15990
2. UDPglucose 4-epimerase, EC 5.1.3.2
   UDP-glucose <-> UDP-galactose  (cytosol)
   Genes: DSUI_RS00340 and DSUI_RS01905
Subsystem: Galactose metabolism

1. Superoxide:superoxide oxidoreductase, EC 1.15.1.1
   2 H+ + 2 O2- -> O2 + H2O2  (cytosol)
   Genes: DSUI_RS16030
Subsystem: superoxide radicals degradation

1. GTP 7,8-8,9-dihydrolase, EC 3.5.4.16
   H2O + GTP -> Formate + H+ + 7,8-Dihydroneopterin 3'-triphosphate  (cytosol)
   Genes: DSUI_RS01225 and DSUI_RS17215
2. 1,4-dihydroxy-2-naphthoate octaprenyltransferase, EC 2.5.1.74
   1-4-Dihydroxy-2-naphthoate + Farnesylfarnesylgeraniol -> CO2 + PPi + 2-Demethylmenaquinol 8  (cytosol)
Subsystem: superpathway of chorismate metabolism

1. fumarate reductase, EC 1.3.99.1
   Fumarate + Menaquinol 8 <-> Succinate + Menaquinone 8  (cytosol)
   Genes: DSUI_RS10780 or (DSUI_RS10775 and DSUI_RS10770) or (DSUI_RS10785 and DSUI_RS10780)
2. fumarate reductase, EC 1.3.99.1
   Fumarate + 2-Demethylmenaquinol 8 <-> Succinate + 2-Demethylmenaquinone 8  (cytosol)
   Genes: DSUI_RS10780 or (DSUI_RS10775 and DSUI_RS10770) or (DSUI_RS10785 and DSUI_RS10780)
Subsystem: Citric Acid Cycle

1. NADH dehydrogenase (ubiquinone-8 & 3.5 protons), EC 1.6.5.3
   NADH [cytosol] + 4.5 H+ [cytosol] + Ubiquinone-8 [cytosol] <-> NAD [cytosol] + 3.5 H+ [extracellular space] + Ubiquinol-8 [cytosol]
   Genes: DSUI_RS14880 and DSUI_RS14920 and DSUI_RS14925 and DSUI_RS14890 and DSUI_RS14860 and DSUI_RS10845 and DSUI_RS14895 and DSUI_RS14900 and DSUI_RS14885 and DSUI_RS14865 and DSUI_RS14910 and DSUI_RS14905 and DSUI_RS14875 and DSUI_RS14915 and DSUI_RS14870
Subsystem: Oxidoreduction of electron transfer metabolites

1. Farnesyl diphosphate:Isopentenyl diphosphate farnesyl cistransferase, EC 2.5.1.-
   Isopentenyldiphosphate + Farnesyldiphosphate -> PPi + H+ + trans,trans,cis-Geranylgeranyl diphosphate  (cytosol)
   Genes: DSUI_RS13165
Subsystem: rubber biosynthesis

1. D-Amino acid dehydrogenase, EC 1.4.99.1
   H2O + FAD + H+ + D-Alanine <-> NH3 + Pyruvate + FADH2  (cytosol)
   Genes: DSUI_RS02420
Subsystem: Alanine and Aspartate Metabolism

1. rxn02527, EC 1.1.1.-
   NADH + H+ + Butanal <-> NAD + n-Butanol  (cytosol)
   Genes: DSUI_RS10295
2. Acetoacetate:CoA ligase (AMP-forming), EC 6.2.1.16
   ATP + CoA + Acetoacetate -> PPi + AMP + H+ + Acetoacetyl-CoA  (cytosol)
   Genes: DSUI_RS11185 or (DSUI_RS10065 and DSUI_RS15745 and DSUI_RS14280 and DSUI_RS13755 and DSUI_RS07825 and DSUI_RS05350)
Subsystem: Butanoate metabolism

1. (S)-3-hydroxyacyl-CoA:NAD+ oxidoreductase, EC 1.1.1.157, 1.1.1.35
   NAD + 4 H+ + (3S)-3-Hydroxyadipyl-CoA <-> NADH + 3-Oxoadipyl-CoA  (cytosol)
   Genes: DSUI_RS01510 and DSUI_RS01535
2. L-Phenylalanine:2-oxoglutarate aminotransferase, EC 2.6.1.1, 2.6.1.5, 2.6.1.57
   2-Oxoglutarate + L-Phenylalanine <-> L-Glutamate + Phenylpyruvate  (cytosol)
   Genes: DSUI_RS06890 or (DSUI_RS09275 and DSUI_RS11850)
Subsystem: Phenylalanine metabolism

1. F(1)-ATPase, EC 3.6.3.14, 7.1.2.2
   ADP [cytosol] + Phosphate [cytosol] + 4 H+ [extracellular space] <-> H2O [cytosol] + ATP [cytosol] + 3 H+ [cytosol]
   Genes: DSUI_RS04125 and DSUI_RS04145 and DSUI_RS04140 and DSUI_RS04130 and DSUI_RS04135
Subsystem: ATP biosynthesis

1. S-adenosyl-L-methionine:uroporphyrinogen-III C-methyltransferase, EC 2.1.1.107
   S-Adenosyl-L-methionine + UroporphyrinogenIII <-> S-Adenosyl-homocysteine + H+ + Precorrin 1  (cytosol)
   Genes: DSUI_RS14525 and DSUI_RS16260
2. S-adenosyl-L-methionine:precorrin-1 C-methyltransferase, EC 2.1.1.107
   S-Adenosyl-L-methionine + Precorrin 1 <-> S-Adenosyl-homocysteine + Precorrin 2  (cytosol)
   Genes: DSUI_RS14525 and DSUI_RS16260
Subsystem: adenosylcobalamin biosynthesis II (aerobic)

1. CTP:alpha-D-glucose-1-phosphate cytidylyltransferase, EC 2.7.7.33
   CTP + Glucose-1-phosphate <-> PPi + CDP-glucose  (cytosol)
   Genes: DSUI_RS00360
Subsystem: Starch and sucrose metabolism

1. geranylgeranyl-diphosphate:isopentenyl-diphosphate transtransferase, EC 2.5.1.81
   Isopentenyldiphosphate + Geranylgeranyl diphosphate -> PPi + H+ + pendp  (cytosol)
   Genes: DSUI_RS00760 or DSUI_RS04785
Subsystem: ophiobolin F biosynthesis

1. (R)-3-Hydroxybutanoate:NAD+ oxidoreductase, EC 1.1.1.30
   NAD + (R)-3-Hydroxybutanoate <-> NADH + H+ + Acetoacetate  (cytosol)
   Genes: DSUI_RS11260
2. (S)-3-hydroxy-3-methylglutaryl-CoA acetoacetate-lyase (acetyl-CoA-forming), EC 4.1.3.4
   HMG-CoA <-> Acetyl-CoA + Acetoacetate  (cytosol)
   Genes: DSUI_RS04745
Subsystem: Synthesis and degradation of ketone bodies

1. fumarate reductase complex (i.e. FRD, involved in anaerobic respiration, repressed in aerobic respiration), EC 1.3.5.1, 1.3.99.1
   Succinate + Ubiquinone-8 <-> Fumarate + Ubiquinol-8  (cytosol)
   Genes: DSUI_RS10780 or (DSUI_RS10775 and DSUI_RS10770) or (DSUI_RS10785 and DSUI_RS10780)
Subsystem: aerobic respiration I (cytochrome c)

1. PPTT, EC 2.5.1.-, 2.5.1.33
   Isopentenyldiphosphate + pendp -> PPi + H+ + all-trans-Hexaprenyl diphosphate  (cytosol)
   Genes: DSUI_RS00760 or DSUI_RS04785
Subsystem: Quinone Biosynthesis

1. ATP:selenide, water phosphotransferase, EC 2.7.9.3
   H2O + ATP + Selenide <-> Phosphate + AMP + 2 H+ + Selenophosphate  (cytosol)
   Genes: DSUI_RS11245
Subsystem: Selenocompound metabolism

1. phosphate transport in/out via three Na+ symporter, EC 2.A.58.-.-
   Phosphate [extracellular space] + 3 Na+ [extracellular space] <-> Phosphate [cytosol] + 3 Na+ [cytosol]
   Genes: DSUI_RS16540
2. calcium transport in/out via proton antiporter, EC 2.A.19.-.-
   Ca2+ [extracellular space] + H+ [cytosol] -> Ca2+ [cytosol] + H+ [extracellular space]
Subsystem: Transport, extracellular

1. acyl-coenzyme A ligase, EC 6.2.1.3
   ATP + CoA + ocdca -> PPi + AMP + H+ + strcoa  (cytosol)
   Genes: DSUI_RS10065 and DSUI_RS15745 and DSUI_RS14280 and DSUI_RS13755 and DSUI_RS07825 and DSUI_RS05350
2. acyl-coenzyme A ligase, EC 6.2.1.3
   ATP + CoA + Myristic acid -> PPi + AMP + H+ + Myristoyl-CoA  (cytosol)
   Genes: DSUI_RS10065 and DSUI_RS15745 and DSUI_RS14280 and DSUI_RS13755 and DSUI_RS07825 and DSUI_RS05350
Subsystem: long-chain fatty acid activation

1. 3-Hydroxy-2-methylpropanoate:NAD+ oxidoreductase, EC 1.1.1.31
   NAD + 3-Hydroxyisobutyrate <-> NADH + H+ + 3-Oxo-2-methylpropanoate  (cytosol)
   Genes: DSUI_RS01510 and DSUI_RS01535
2. 3-isopropylmalate dehydrogenase
   NAD + 2-Isopropylmalate -> NADH + CO2 + 4MOP  (cytosol)
Subsystem: Valine, leucine, and isoleucine metabolism

1. Succinate:(acceptor) oxidoreductase, EC 1.3.99.1
   Fumarate + FADH2 -> FAD + Succinate + H+  (cytosol)
   Genes: DSUI_RS10770 or DSUI_RS10775 or (DSUI_RS10785 and DSUI_RS10780)
Subsystem: Carbon fixation pathways in prokaryotes

1. Glycerol:NAD+ oxidoreductase, EC 1.1.1.-, 1.1.1.1, 1.1.1.21
   NAD + Glycerol <-> NADH + H+ + D-Glyceraldehyde  (cytosol)
   Genes: DSUI_RS10850
2. D-Glyceraldehyde:NAD+ oxidoreductase, EC 1.2.1.3
   H2O + NAD + D-Glyceraldehyde -> NADH + 2 H+ + Glycerate  (cytosol)
   Genes: DSUI_RS07140 and DSUI_RS00525
Subsystem: Glycerolipid metabolism

1. 2-Oxoglutarate dehydrogenase complex, EC 1.2.1.M9, 1.2.4.2, 1.8.1.4
   NAD + CoA + 2-Oxoglutarate <-> NADH + CO2 + Succinyl-CoA  (cytosol)
   Genes: DSUI_RS10800 or DSUI_RS10810 or DSUI_RS10805
Subsystem: superpathway of cytosolic glycolysis (plants), pyruvate dehydrogenase and TCA cycle

1. potassium transport out via proton antiport, EC 2.A.37.-.-
   H+ [extracellular space] + K+ [cytosol] <-> H+ [cytosol] + K+ [extracellular space]
   Genes: DSUI_RS03895 or DSUI_RS03900
Subsystem: Channel-type facilitator

1. adenylate kinase (Inorganic triphosphate)
   AMP + Triphosphate <-> ADP + PPi  (cytosol)
   Genes: DSUI_RS15995
Subsystem: Nucleotide Metabolism

1. 4-Nitrophenyl phosphate phosphohydrolase, EC 3.1.3.1, 3.1.3.2, 3.1.3.41
   H2O + 4-Nitrophenyl phosphate -> Phosphate + PNP  (cytosol)
   Genes: DSUI_RS17540
Subsystem: Aminobenzoate degradation

1. (S)-dihydroorotate:quinone oxidoreductase, EC 1.3.3.1, 1.3.5.2
   S-Dihydroorotate + Ubiquinone-8 -> Orotate + Ubiquinol-8  (cytosol)
   Genes: DSUI_RS14570
Subsystem: superpathway of histidine, purine, and pyrimidine biosynthesis

1. Potassium uptake, EC 1.A.1.-.-
   K+ [extracellular space] <-> K+ [cytosol]
   Genes: DSUI_RS07510
Subsystem: Transport, Outer Membrane Porin

1. Ferredoxin:NADP+ oxidoreductase, EC 1.18.1.2
   NADP + H+ + Reducedferredoxin <-> NADPH + Oxidizedferredoxin  (cytosol)
   Genes: DSUI_RS10350 and DSUI_RS10990
Subsystem: Respiration

1. ATP:Sedoheptulose 7-phosphate 1-phosphotransferase, EC 2.7.1.11
   ATP + Sedoheptulose7-phosphate <-> ADP + H+ + Sedoheptulose 1,7-bisphosphate  (cytosol)
   Genes: DSUI_RS15990
Subsystem: sedoheptulose bisphosphate bypass

1. glycinamide ribonucleotide transformylase, EC 2.1.2.-
   ATP + Formate + GAR -> ADP + Phosphate + H+ + N-Formyl-GAR  (cytosol)
   Genes: DSUI_RS04840
Subsystem: superpathway of purine nucleotides de novo biosynthesis II

1. Propanoate:CoA ligase (AMP-forming), EC 6.2.1.1, 6.2.1.17
   ATP + CoA + Propionate <-> PPi + AMP + H+ + Propionyl-CoA  (cytosol)
   Genes: DSUI_RS14305
Subsystem: beta-alanine biosynthesis II

1. cellobiose transport via PEP:Pyr PTS
   Phosphoenolpyruvate [cytosol] + CELB [extracellular space] <-> Pyruvate [cytosol] + cellobiose 6-phoshate [cytosol]
   Genes: DSUI_RS02965
Subsystem: Transport, periplasmatic

1. fatty-acid--CoA ligase (octadecenoate)
   ATP + CoA + octadecenoate -> PPi + AMP + Octadecenoyl-CoA  (cytosol)
   Genes: DSUI_RS10065 and DSUI_RS15745 and DSUI_RS14280 and DSUI_RS13755 and DSUI_RS07825 and DSUI_RS05350
Subsystem: Fatty acid activation

1. Fatty acid biosynthesis (n-C18:0)
   16 NADPH + 15 H+ + Acetoacetyl-ACP + 7 Malonyl-acyl-carrierprotein- -> 8 H2O + 16 NADP + 7 CO2 + 7 ACP + Octadecanoyl-ACP  (cytosol)
Subsystem: Fatty acid synthesis

1. diaminopimelate dehydrogenase
   NADPH + NH3 + 2 H+ + tetrahydrodipicolinate -> NADP + meso-2,6-Diaminopimelate  (cytosol)
Subsystem: Threonine and Lysine Metabolism

1. b-ketoacyl synthetase (n-C14:0)
   12 NADPH + Acetyl-CoA + 17 H+ + 6 Malonyl-CoA -> 5 H2O + 12 NADP + 7 CoA + 6 CO2 + Myristic acid  (cytosol)
Subsystem: Lipids

1. L-Aspartate-4-semialdehyde hydro-lyase (adding pyruvate and cyclizing), EC 4.2.1.52
   Pyruvate + L-Aspartate4-semialdehyde -> 2 H2O + H+ + Dihydrodipicolinate  (cytosol)
Subsystem: L-lysine biosynthesis I

1. (S)-3-methyl-2-oxopentanoate:NAD+ 2-oxidoreductase (CoA-methylbutanoylating), EC 1.2.1.-, 1.2.1.25
   NAD + CoA + 3MOP -> NADH + CO2 + 2-Methylbutyryl-CoA  (cytosol)
Subsystem: L-isoleucine degradation I